Transport, Inner Membrane in Caldanaerobacter subterraneus subsp. tengcongensis MB4
Subsystem of KBase model GCF_000007085.1, a genome-scale metabolic model of Caldanaerobacter subterraneus subsp. tengcongensis MB4. It holds 22 reactions and 28 genes.
The model file names no subsystems; reactions are grouped by the subsystem or pathway that their identifiers have in BiGG, VMH, KEGG or MetaCyc, so a group may be only a fragment of its pathway.

1. Cob(1)alamin transport via ABC system (rxn10147_c0), EC 3.6.3.33
   H2O [cytosol] + ATP [cytosol] + Cbl [extracellular space] => ADP [cytosol] + Phosphate [cytosol] + H+ [cytosol] + Cbl [cytosol]
   Genes: TTE_RS01785

2. D-glucosamine transport via PEP:Pyr PTS (rxn05569_c0)
   Phosphoenolpyruvate [cytosol] + GLUM [extracellular space] <=> Pyruvate [cytosol] + D-Glucosamine phosphate [cytosol]
   Genes: TTE_RS11150

3. D-fructose transport via PEP:Pyr PTS (rxn05560_c0)
   Phosphoenolpyruvate [cytosol] + D-Fructose [extracellular space] <=> Pyruvate [cytosol] + D-fructose-1-phosphate [cytosol]
   Genes: TTE_RS12365 and TTE_RS11150 and TTE_RS12360

4. mannitol transport via PEP:Pyr PTS (rxn05617_c0)
   Phosphoenolpyruvate [cytosol] + D-Mannitol [extracellular space] <=> Pyruvate [cytosol] + D-mannitol-1-phosphate [cytosol]
   Genes: TTE_RS01630 and TTE_RS01640 and TTE_RS11150

5. maltose transport via PEP:Pyr PTS (rxn05607_c0)
   Phosphoenolpyruvate [cytosol] + Maltose [extracellular space] <=> Pyruvate [cytosol] + maltose-6-phosphate [cytosol]
   Genes: TTE_RS11150

6. sucrose transport via PEP:Pyr PTS (rxn05655_c0)
   Phosphoenolpyruvate [cytosol] + Sucrose [extracellular space] <=> Pyruvate [cytosol] + 6-Phosphosucrose [cytosol]
   Genes: TTE_RS11150

7. Galactitol transport via PEP:Pyr PTS (rxn05567_c0)
   Phosphoenolpyruvate [cytosol] + Dulcose [extracellular space] <=> Pyruvate [cytosol] + Galactitol 1-phosphate [cytosol]
   Genes: TTE_RS11150 and TTE_RS00900 and TTE_RS00890 and TTE_RS00895

8. N-Acetyl-D-glucosamine transport via PEP:Pyr PTS (rxn05485_c0)
   Phosphoenolpyruvate [cytosol] + N-Acetyl-D-glucosamine [extracellular space] <=> Pyruvate [cytosol] + N-Acetyl-D-glucosamine 6-phosphate [cytosol]
   Genes: TTE_RS11150 and TTE_RS02230

9. arbutin transport via PEP:Pyr PTS (rxn05501_c0)
   Phosphoenolpyruvate [cytosol] + Ursin [extracellular space] <=> Pyruvate [cytosol] + Arbutin-6P [cytosol]
   Genes: TTE_RS11150

10. D-sorbitol transport via PEP:Pyr PTS (rxn10184_c0)
   Phosphoenolpyruvate [cytosol] + Sorbitol [extracellular space] <=> Pyruvate [cytosol] + Sorbitol 6-phosphate [cytosol]
   Genes: TTE_RS11150

11. D-mannose transport via PEP:Pyr PTS (rxn05610_c0)
   Phosphoenolpyruvate [cytosol] + D-Mannose [extracellular space] <=> Pyruvate [cytosol] + D-mannose-6-phosphate [cytosol]
   Genes: TTE_RS00955 or TTE_RS11150

12. D-glucose transport via PEP:Pyr PTS (rxn05226_c0)
   D-Glucose [extracellular space] + Phosphoenolpyruvate [cytosol] <=> Pyruvate [cytosol] + D-glucose-6-phosphate [cytosol]
   Genes: TTE_RS11150

13. trehalose transport via PEP:Pyr PTS (rxn02005_c0)
   Phosphoenolpyruvate [cytosol] + TRHL [extracellular space] <=> Pyruvate [cytosol] + Trehalose 6-phosphate [cytosol]
   Genes: TTE_RS11150

14. Na+/glutamate symport (rxn05298_c0)
   L-Glutamate [extracellular space] + Na+ [extracellular space] <=> L-Glutamate [cytosol] + Na+ [cytosol]
   Genes: TTE_RS05780

15. L-arabinose transport via ABC system (rxn05173_c0)
   H2O [cytosol] + ATP [cytosol] + L-Arabinose [extracellular space] => ADP [cytosol] + Phosphate [cytosol] + H+ [cytosol] + L-Arabinose [cytosol]
   Genes: TTE_RS03825 or (TTE_RS01400 and TTE_RS01405) or TTE_RS01410 or TTE_RS01415

16. ATP phosphohydrolase (disaccharide-importing) (rxn05608_c0), EC 3.6.3.18
   H2O [cytosol] + ATP [cytosol] + Amylotriose [extracellular space] => ADP [cytosol] + Phosphate [cytosol] + H+ [cytosol] + Amylotriose [cytosol]
   Genes: TTE_RS08780 and TTE_RS08785 and TTE_RS03830 and TTE_RS08790

17. Maltose-ABC transport (rxn05170_c0), EC 3.6.3.18, 3.6.3.19, 3.A.1.1.-
   H2O [cytosol] + ATP [cytosol] + Maltose [extracellular space] => ADP [cytosol] + Phosphate [cytosol] + H+ [cytosol] + Maltose [cytosol]
   Genes: TTE_RS03825 or (TTE_RS08780 and TTE_RS08785 and TTE_RS03830 and TTE_RS08790)

18. formate transport in via proton symport (rxn05559_c0)
   Formate [extracellular space] + H+ [extracellular space] <=> Formate [cytosol] + H+ [cytosol]
   Genes: TTE_RS00325

19. manganese transport in via proton symport (rxn05618_c0), EC 2.A.55.-.-
   Mn2+ [extracellular space] + H+ [extracellular space] => Mn2+ [cytosol] + H+ [cytosol]
   Genes: TTE_RS03295 and TTE_RS11110

20. monosaccharide-transporting ATPase (rxn05160_c0), EC 3.6.3.17
   H2O [cytosol] + ATP [cytosol] + D-Ribose [extracellular space] => ADP [cytosol] + Phosphate [cytosol] + H+ [cytosol] + D-Ribose [cytosol]
   Genes: TTE_RS00995 and TTE_RS01000 and TTE_RS01010 and TTE_RS01005

21. maltohexaose transport via ABC system (rxn10174_c0)
   H2O [cytosol] + ATP [cytosol] + Maltohexaose [extracellular space] => ADP [cytosol] + Phosphate [cytosol] + H+ [cytosol] + Maltohexaose [cytosol]
   Genes: TTE_RS08785 or (TTE_RS08780 and TTE_RS03830) or TTE_RS08790

22. D-Glucose-ABC transport (rxn05147_c0), EC 7.5.2.-
   H2O [cytosol] + ATP [cytosol] + D-Glucose [extracellular space] => ADP [cytosol] + Phosphate [cytosol] + D-Glucose [cytosol] + H+ [cytosol]
   Genes: TTE_RS03825

Genes: TTE_RS01785, TTE_RS11150, TTE_RS12365, TTE_RS12360, TTE_RS05780, TTE_RS01630, TTE_RS01640, TTE_RS00900, TTE_RS00890, TTE_RS00895, TTE_RS02230, TTE_RS03825, TTE_RS01400, TTE_RS01405, TTE_RS01410, TTE_RS01415, TTE_RS08780, TTE_RS08785, TTE_RS03830, TTE_RS08790, TTE_RS00955, TTE_RS00325, TTE_RS03295, TTE_RS11110, TTE_RS00995, TTE_RS01000, TTE_RS01010, TTE_RS01005